Lactobacillus paracasei subsp. paracasei CNCM I-4648 (Tjmoutinho/Lactobacillus): Methane metabolism
Organism: Lacticaseibacillus paracasei subsp. paracasei
4 reactions and 7 genes.
The model file names no subsystems; reactions are grouped by the subsystem or pathway that their identifiers have in BiGG, VMH, KEGG or MetaCyc, so a group may be only a fragment of its pathway.

1. D-arabino-hex-3-ulose-6-phosphate isomerase, EC 5.3.1.27
   D-arabino-6-Phospho-hex-3-ulose ⇌ D-fructose-6-phosphate  (cytosol)
   Genes: 1256215_._3_._peg_._2329 or 1256215_._3_._peg_._582

2. ATP:D-fructose-6-phosphate 1-phosphotransferase, EC 2.7.1.11
   ATP + D-fructose-6-phosphate ⇌ ADP + H+ + D-fructose-1,6-bisphosphate  (cytosol)
   Genes: 1256215_._3_._peg_._323 or 1256215_._3_._peg_._2593

3. D-Fructose-1,6-bisphosphate 1-phosphohydrolase, EC 3.1.3.11
   H2O + D-fructose-1,6-bisphosphate → Phosphate + D-fructose-6-phosphate  (cytosol)
   Genes: 1256215_._3_._peg_._2592

4. D-fructose-1,6-bisphosphate D-glyceraldehyde-3-phosphate-lyase (glycerone-phosphate-forming), EC 4.1.2.13
   D-fructose-1,6-bisphosphate ⇌ Glycerone-phosphate + Glyceraldehyde3-phosphate  (cytosol)
   Genes: 1256215_._3_._peg_._1392 or 1256215_._3_._peg_._1570

Genes: 1256215_._3_._peg_._323, 1256215_._3_._peg_._2593, 1256215_._3_._peg_._2592, 1256215_._3_._peg_._1392, 1256215_._3_._peg_._1570, 1256215_._3_._peg_._2329, 1256215_._3_._peg_._582